ModelinRefCondition_4mpetz (SystemsBioinformatics/cbmpy): Nucleotide Salvage Pathway
Organism: an organism or community that the file does not name
40 reactions.
The model file names no subsystems; reactions are grouped by the subsystem or pathway that their identifiers have in BiGG, VMH, KEGG or MetaCyc, so a group may be only a fragment of its pathway.

1. nicotinate-nucleotide adenylyltransferase reversible, EC 2.7.7.1, 2.7.7.18
   ATP + H+ + Nicotinate D-ribonucleotide <=> Diphosphate + Deamino-NAD+  (cytosol)

2. 5'-nucleotidase (AMP), EC 3.1.3.5
   H2O + AMP => Phosphate + Adenosine  (cytosol)

3. purine-nucleoside phosphorylase (Adenosine), EC 2.4.2.1
   Phosphate + Adenosine <=> Adenine + alpha-D-Ribose 1-phosphate  (cytosol)

4. adenine phosphoribosyltransferase, EC 2.4.2.7, 2.4.2.8
   Adenine + 5-Phospho-alpha-D-ribose 1-diphosphate => Diphosphate + AMP  (cytosol)

5. ribonucleoside-diphosphate reductase (UDP), EC 1.17.4.1
   UDP + Reduced thioredoxin => H2O + dUDP + Oxidized thioredoxin  (cytosol)

6. nucleoside-diphosphate kinase (ATP_dUDP), EC 2.7.4.6
   ATP + dUDP <=> ADP + dUTP  (cytosol)

7. uridylate kinase (dUMP), EC 2.7.4.13, 2.7.4.4, 2.7.4.9
   ATP + dUMP <=> ADP + dUDP  (cytosol)

8. thymidylate synthase, EC 2.1.1.45
   5,10-Methylenetetrahydrofolate + dUMP => 7,8-Dihydrofolate + dTMP  (cytosol)

9. dTMP kinase, EC 2.7.4.12, 2.7.4.13, 2.7.4.9
   ATP + dTMP <=> ADP + dTDP  (cytosol)

10. nucleoside-diphosphate kinase (ATP_dTDP), EC 2.7.4.6
   ATP + dTDP <=> ADP + dTTP  (cytosol)

11. nucleoside-diphosphate kinase (ATP_UDP), EC 2.7.4.6
   ATP + UDP <=> ADP + UTP  (cytosol)

12. Nucleoside triphosphate pyrophosphorylase (utp), EC 3.6.1.8, 3.6.1.9
   H2O + UTP => H+ + Diphosphate + UMP  (cytosol)

13. UMP kinase, EC 2.7.4.14, 2.7.4.22, 2.7.4.4
   ATP + UMP <=> ADP + UDP  (cytosol)

14. nucleoside-diphosphate kinase (ATP_GDP), EC 2.7.4.6
   ATP + GDP <=> ADP + GTP  (cytosol)

15. pyruvate kinase(3), EC 2.7.1.40
   H+ + GDP + Phosphoenolpyruvate => GTP + Pyruvate  (cytosol)

16. pyruvate kinase(2), EC 2.7.1.40
   H+ + Phosphoenolpyruvate + UDP => Pyruvate + UTP  (cytosol)

17. guanylate cyclase, EC 4.6.1.1, 4.6.1.2
   GTP => Diphosphate + 3',5'-Cyclic GMP  (cytosol)

18. ADPribose diphosphatase, EC 3.6.1.13
   H2O + ADPribose => 2 H+ + AMP + alpha-D-Ribose 5-phosphate  (cytosol)

19. thymidine kinase (ATP_thymidine), EC 2.7.1.145, 2.7.1.21
   ATP + Thymidine => ADP + H+ + dTMP  (cytosol)

20. Nucleoside triphosphate pyrophosphorylase (itp), EC 3.6.1.-, 3.6.1.8, 3.6.1.9
   ITP + H2O => IMP + Diphosphate + H+  (cytosol)

21. ribonucleoside-diphosphate reductase (GDP), EC 1.17.4.1
   GDP + Reduced thioredoxin => H2O + dGDP + Oxidized thioredoxin  (cytosol)

22. nucleoside-diphosphate kinase (ATP_dGDP), EC 2.7.4.6
   ATP + dGDP <=> ADP + dGTP  (cytosol)

23. Nucleoside triphosphate tripolyhydrolase, EC 3.1.5.1
   H2O + dGTP => Inorganic triphosphate + Deoxyguanosine  (cytosol)

24. ribonucleoside-diphosphate reductase (ADP), EC 1.17.4.1
   ADP + Reduced thioredoxin => H2O + dADP + Oxidized thioredoxin  (cytosol)

25. nucleoside-diphosphate kinase (ATP_dADP), EC 2.7.4.6
   ATP + dADP <=> ADP + dATP  (cytosol)

26. cytidylate kinase (CMP), EC 2.7.4.14, 2.7.4.25
   ATP + CMP <=> ADP + CDP  (cytosol)

27. nucleoside-diphosphate kinase (ATP_CDP), EC 2.7.4.6
   ATP + CDP <=> ADP + CTP  (cytosol)

28. Nucleoside triphosphate pyrophosphorylase (ctp), EC 3.6.1.65, 3.6.1.8, 3.6.1.9
   H2O + CTP => H+ + Diphosphate + CMP  (cytosol)

29. pyruvate kinase(4), EC 2.7.1.40
   H+ + CDP + Phosphoenolpyruvate => Pyruvate + CTP  (cytosol)

30. ribonucleoside-diphosphate reductase (CDP), EC 1.17.4.1
   CDP + Reduced thioredoxin => H2O + dCDP + Oxidized thioredoxin  (cytosol)

31. nucleoside-diphosphate kinase (ATP_dCDP), EC 2.7.4.6
   ATP + dCDP <=> ADP + dCTP  (cytosol)

32. dCTP deaminase, EC 3.5.4.13
   H+ + H2O + dCTP => Ammonium + dUTP  (cytosol)

33. 5'-nucleotidase (CMP), EC 3.1.3.5, 3.1.3.91
   H2O + CMP => Phosphate + Cytidine  (cytosol)

34. adenylate kinase, EC 2.7.4.3
   ATP + AMP <=> 2 ADP  (cytosol)

35. Nucleoside triphosphate pyrophosphorylase (gtp), EC 3.6.1.-, 3.6.1.8, 3.6.1.9
   H2O + GTP => H+ + Diphosphate + GMP  (cytosol)

36. guanylate kinase (GMP_ATP), EC 2.7.4.8
   ATP + GMP <=> ADP + GDP  (cytosol)

37. adenylate cyclase, EC 4.6.1.1
   ATP => Diphosphate + 3',5'-Cyclic AMP, Adenosine 3[-,5[-cyclic monophosphate, Cyclic adenylic acid  (cytosol)

38. AMP nucleosidase, EC 3.2.2.4
   H2O + AMP => alpha-D-Ribose 5-phosphate + Adenine  (cytosol)

39. Cytosine deaminase, EC 3.5.4.1
   H+ + H2O + Cytosine => Ammonium + Uracil  (cytosol)

40. uracil phosphoribosyltransferase, EC 2.4.2.9
   5-Phospho-alpha-D-ribose 1-diphosphate + Uracil => Diphosphate + UMP  (cytosol)